AGORA2 Streptococcus equi subsp zooepidemicus BHS5: Squalene and cholesterol synthesis
Organism: Streptococcus equi subsp zooepidemicus BHS5
5 reactions and 5 genes.

1. Hydroxymethylglutaryl CoA synthase (HMGCOAS), EC 2.3.3.10
   Coenzyme A + proton + Hydroxymethylglutaryl-CoA <=> Acetoacetyl-CoA + Acetyl-CoA + Water  (cytosol)
   Genes: SZBHS5_RS05890

2. Mevalonate Kinase (ATP) Cytosol (MEVK1c)
   ATP + (R)-mevalonate => (R)-5-phosphonatomevalonate(3-) + ADP + proton  (cytosol)
   Genes: SZBHS5_RS05915

3. Phosphomevalonate Kinase, Cytosol (PMEVKc)
   (R)-5-phosphonatomevalonate(3-) + ATP => (R)-5-Diphosphomevalonate + ADP  (cytosol)
   Genes: SZBHS5_RS05905

4. Diphosphomevalonate Decarboxylase, Cytosol (DPMVDc)
   (R)-5-Diphosphomevalonate + ATP => ADP + Carbon dioxide + Isopentenyl diphosphate + hydrogenphosphate  (cytosol)
   Genes: SZBHS5_RS05910

5. Isopentenyl-Diphosphate D-Isomerase (IPDDI), EC 5.3.3.2
   Isopentenyl diphosphate <=> Dimethylallyl diphosphate  (cytosol)
   Genes: SZBHS5_RS05900